One subsystem of Escherichia coli str. K-12 substr. MG1655 merged with RP_model_1_1 (brsynth/rptools), a genome-scale metabolic model of Escherichia coli K-12: 5 reactions and 9 genes.
The model file names no subsystems; reactions are grouped by the subsystem or pathway that their identifiers have in BiGG, VMH, KEGG or MetaCyc, so a group may be only a fragment of its pathway.

- CoA + acetaldehyde + NAD(+) <-> H(+) + NADH + acetyl-CoA in the cytoplasm. R60B0BE3 (EC 1.2.1.10), encoded by ACDH_ECOLI or ADHE_ECOLI.
- CoA + acetyl phosphate <-> acetyl-CoA + phosphate in the cytoplasm. REA1C9317 (EC 2.3.1.8), encoded by EUTD_ECOLI or PTA_ECOLI.
- H2O + acetaldehyde + NAD(+) -> 2 H(+) + NADH + acetate in the cytoplasm. R65796506 (EC 1.2.1.3, 1.2.1.5), encoded by PUUC_ECOLI.
- CoA + acetate + ATP -> diphosphate + AMP + acetyl-CoA in the cytoplasm. R3662C7FC (EC 6.2.1.1), encoded by ACSA_ECOLI.
- acetate + ATP <-> acetyl phosphate + ADP in the cytoplasm. R3E60B554 (EC 2.7.2.1, 2.7.2.15), encoded by ACKA_ECOLI or PURT_ECOLI or TDCD_ECOLI.

Subsystem: seed:Pyruvate metabolism II/ acetyl-CoA, acetogenesis from pyruvate/Acetate to AcetylCoA